Phosphatidylcholine Biosynthesis PC(22:5(7Z,10Z,13Z,16Z,19Z)/15:0) (SMP0150431, PW152100)

Organism: Bos taurus
Category: Metabolite Pathway / Metabolic
Propagated by homology from SMP0014942

Description
Phosphatidylcholines (PC) are a class of phospholipids that incorporate a phosphocholine headgroup into a diacylglycerol backbone. They are the most abundant phospholipid in eukaryotic cell membranes and has both structural and signalling roles. In eukaryotes, there exist two phosphatidylcholine biosynthesis pathways: the Kennedy pathway and the methylation pathway. The Kennedy pathway begins with the direct phosphorylation of free choline into phosphocholine followed by conversion into CDP-choline and subsequently phosphatidylcholine. It is the major synthesis route in animals. The methylation pathway involves the 3 successive methylations of phosphatidylethanolamine to form phosphatidylcholine. The first reaction of the Kennedy pathway involves the cytosol-localized enzyme choline/ethanolamine kinase catalyzing the conversion of choline into phosphocholine. Second, choline-phosphate cytidylyltransferase, localized to the endoplasmic reticulum membrane, catalyzes the conversion of phosphocholine to CDP-choline. Last, choline/ethanolaminephosphotransferase catalyzes phosphatidylcholine biosynthesis from CDP-choline. It requires either magnesium or manganese ions as cofactors. A parallel Kennedy pathway forms phosphatidylethanolamine from ethanolamine - the only difference being a different enzyme, ethanolamine-phosphate cytidylyltransferase, catalyzing the second step. Phosphatidylethanolamine is also synthesized from phosphatidylserine in the mitochondrial membrane by phosphatidylserine decarboxylase. Phosphatidylethanolamine funnels into the methylation pathway in which phosphatidylethanolamine N-methyltransferase (PEMT) then catalyzes three sequential N-methylation steps to convert phosphatidylethanolamine to phosphatidylcholine. PEMT uses S-adenosyl-L-methionine as a methyl donor.

Proteins
Ethanolamine-phosphate cytidylyltransferase (PCYT2, Q5EA75); Phosphatidylethanolamine N-methyltransferase (PEMT, Q7YRH6); Choline-phosphate cytidylyltransferase; Choline/ethanolamine kinase; Choline/EthanolaminePhosphoTransferase

Genes in the diagram
CHKA, CHPT1

Metabolites
Adenosine diphosphate; Adenosine triphosphate; Carbon dioxide; CDP-Choline; CDP-ethanolamine; Choline; Cytidine monophosphate; Cytidine triphosphate; DG(22:5(7Z,10Z,13Z,16Z,19Z)/15:0/0:0); Ethanolamine; Hydrogen Ion; O-Phosphoethanolamine; PC(22:5(7Z,10Z,13Z,16Z,19Z)/15:0); PE(22:5(7Z,10Z,13Z,16Z,19Z)/15:0); PE-NMe(22:5(7Z,10Z,13Z,16Z,19Z)/15:0); PE-NMe2(22:5(7Z,10Z,13Z,16Z,19Z)/15:0); Phosphorylcholine; PS(22:5(7Z,10Z,13Z,16Z,19Z)/15:0); Pyrophosphate; S-Adenosylhomocysteine; S-Adenosylmethionine

Reactions among these elements
1. Ethanolamine + Adenosine triphosphate => O-Phosphoethanolamine + Adenosine diphosphate + Hydrogen Ion; catalyst: Choline/ethanolamine kinase
2. Cytidine triphosphate + O-Phosphoethanolamine => Pyrophosphate + CDP-ethanolamine; catalyst: Ethanolamine-phosphate cytidylyltransferase (PCYT2)
3. CDP-ethanolamine + DG(22:5(7Z,10Z,13Z,16Z,19Z)/15:0/0:0) => Cytidine monophosphate + PE(22:5(7Z,10Z,13Z,16Z,19Z)/15:0); catalyst: Choline/ethanolaminephosphotransferase
4. S-Adenosylmethionine + PE(22:5(7Z,10Z,13Z,16Z,19Z)/15:0) => S-Adenosylhomocysteine + PE-NMe(22:5(7Z,10Z,13Z,16Z,19Z)/15:0); catalyst: Phosphatidylethanolamine N-methyltransferase
5. PE-NMe(22:5(7Z,10Z,13Z,16Z,19Z)/15:0) + S-Adenosylmethionine => PE-NMe2(22:5(7Z,10Z,13Z,16Z,19Z)/15:0) + S-Adenosylhomocysteine; catalyst: Phosphatidylethanolamine N-methyltransferase
6. S-Adenosylmethionine + PE-NMe2(22:5(7Z,10Z,13Z,16Z,19Z)/15:0) => S-Adenosylhomocysteine + PC(22:5(7Z,10Z,13Z,16Z,19Z)/15:0); catalyst: Phosphatidylethanolamine N-methyltransferase
7. Choline + Adenosine triphosphate => Phosphorylcholine + Adenosine diphosphate; catalyst: Choline/ethanolamine kinase
8. Phosphorylcholine + Cytidine triphosphate + Hydrogen Ion => CDP-Choline + Pyrophosphate; catalyst: Choline-phosphate cytidylyltransferase (PCYT2)
9. CDP-Choline + DG(22:5(7Z,10Z,13Z,16Z,19Z)/15:0/0:0) => Cytidine monophosphate + Hydrogen Ion + PC(22:5(7Z,10Z,13Z,16Z,19Z)/15:0); catalyst: Choline/ethanolaminephosphotransferase
10. Phosphorylcholine => CDP-Choline; catalyst: Choline-phosphate cytidylyltransferase A (PCYT2)
11. PS(22:5(7Z,10Z,13Z,16Z,19Z)/15:0) => PE(22:5(7Z,10Z,13Z,16Z,19Z)/15:0) + Carbon dioxide; catalyst: Phosphatidylserine decarboxylase

References
PMID 16305752, PMID 19393038, PMID 6859873